One subsystem of PlantCoreMetabolism v2.0.0 (sshameer/Sorghum), a genome-scale metabolic model of an organism or community that the file does not name: 3 reactions.

1. FORMATETHFLIG-RXN:Formate--tetrahydrofolate ligase, EC 6.3.4.3
   0.1 aATP [plastid] + Tetrahydrofolate [plastid] + 0.9 ATP [plastid] + Formate [plastid] + 0.4 H+ [plastid] => 10-FORMYL-THF [plastid] + 0.2 aADP [plastid] + 0.7 Pi [cytoplasm] + 0.3 aPi [cytoplasm] + 0.8 ADP [plastid]

2. METHYLENETHFDEHYDROG-NADP-RXN:Methylenetetrahydrofolate dehydrogenase (NADP+), EC 1.5.1.5
   NADP + METHYLENE-THF => 5-10-METHENYL-THF + NADPH  (cytoplasm)

3. METHENYLTHFCYCLOHYDRO-RXN:Methenyltetrahydrofolate cyclohydrolase, EC 3.5.4.9
   5-10-METHENYL-THF + H2O => 10-FORMYL-THF + H+  (cytoplasm)

Subsystem: formaldehydeoxidationV(tetrahydrofolatepathway)